One subsystem of SRR9274972.asm1 (Gibbons-Lab/2021_microbiome_course_data), a genome-scale metabolic model of an organism or community that the file does not name: 3 reactions and 2 genes.
The model file names no subsystems; reactions are grouped by the subsystem or pathway that their identifiers have in BiGG, VMH, KEGG or MetaCyc, so a group may be only a fragment of its pathway.

1. Myo Inositol 1 phosphate synthase, EC 5.5.1.4
   D-Glucose 6-phosphate → 1D-myo-Inositol 1-phosphate  (cytosol)
   Genes: k141_28_219

2. 1D-myo-inositol-3-phosphate lyase (isomerizing), EC 5.5.1.4
   D-Glucose 6-phosphate ⇌ 1D-myo-Inositol 3-phosphate  (cytosol)
   Genes: k141_28_219

3. 1D-myo-Inositol 3-phosphate phosphohydrolase, EC 3.1.3.25
   H2O + 1D-myo-Inositol 3-phosphate → Myo-Inositol + Phosphate  (cytosol)
   Genes: k141_12_83

Subsystem: Inositol phosphate metabolism